Thiamine metabolism in an organism or community that the file does not name
Subsystem of gapfilled_cpd03422_c0 (C-CoMP-STC/GEM-mit1002), a genome-scale metabolic model of an organism or community that the file does not name. It holds 11 reactions and 4 genes.
The model file names no subsystems; reactions are grouped by the subsystem or pathway that their identifiers have in BiGG, VMH, KEGG or MetaCyc, so a group may be only a fragment of its pathway.

1. 1-Deoxy-D-xylulose-5-phosphate pyruvate-lyase (carboxylating), EC 2.2.1.7
   Pyruvate + H+ + Glyceraldehyde3-phosphate => CO2 + 1-deoxy-D-xylulose5-phosphate  (cytosol)
   Genes: 2603

2. ATP:thiamine diphosphotransferase, EC 2.7.6.2
   ATP + Thiamin => AMP + TPP + H+  (cytosol)

3. Thiamin hydrolase, EC 3.5.99.2
   H2O + Thiamin => 4-Methyl-5--2-hydroxyethyl-thiazole + H+ + Toxopyrimidine  (cytosol)

4. ATP:4-amino-5-hydroxymethyl-2-methylpyrimidine 5-phosphotransferase, EC 2.7.1.49
   ATP + Toxopyrimidine => ADP + H+ + 4-Amino-5-phosphomethyl-2-methylpyrimidine  (cytosol)
   Genes: 91

5. ATP:4-amino-2-methyl-5-phosphomethylpyrimidine phosphotransferase, EC 2.7.4.7
   ATP + H+ + 4-Amino-5-phosphomethyl-2-methylpyrimidine => ADP + 4-Amino-2-methyl-5-diphosphomethylpyrimidine  (cytosol)
   Genes: 91

6. 2-methyl-4-amino-5-hydroxymethylpyrimidine-diphosphate:4-methyl-5-(2-phosphoethyl)-thiazole 2-methyl-4-aminopyridine-5-methenyltransferase, EC 2.5.1.3
   4-Methyl-5--2-phosphoethyl-thiazole + 4-Amino-2-methyl-5-diphosphomethylpyrimidine => PPi + Thiamine phosphate  (cytosol)
   Genes: 91

7. ATP:thiamin-phosphate phosphotransferase, EC 2.7.4.16
   ATP + H+ + Thiamine phosphate => ADP + TPP  (cytosol)
   Genes: 2605

8. thiamine-phosphate diphosphorylase, EC 2.5.1.3
   2 H+ + 4-Amino-2-methyl-5-diphosphomethylpyrimidine + 2-(2-Carboxy-4-methylthiazol-5-yl)ethyl phosphate => CO2 + PPi + Thiamine phosphate  (cytosol)
   Genes: 91

9. thiC (gene name), EC 4.1.99.17
   S-Adenosyl-L-methionine + AIR <=> Formate + L-Methionine + H+ + CO + 4-Amino-5-phosphomethyl-2-methylpyrimidine + 5'-Deoxyadenosine  (cytosol)
   Genes: 92

10. rxn02485
   Toxopyrimidine => AIR  (cytosol)

11. ATP:4-methyl-5-(2-hydroxyethyl)-thiazole 2-phosphotransferase, EC 2.7.1.50
   ATP + 4-Methyl-5--2-hydroxyethyl-thiazole => ADP + H+ + 4-Methyl-5--2-phosphoethyl-thiazole  (cytosol)